Methylglyoxal Metabolism in Homo sapiens
Subsystem of HBEC_with_HMPV_VBOF (MSBIDynamics/HMPV-Host-VBOF), a genome-scale metabolic model of Homo sapiens. It holds 6 reactions and 7 genes.
The model file names no subsystems; reactions are grouped by the subsystem or pathway that their identifiers have in BiGG, VMH, KEGG or MetaCyc, so a group may be only a fragment of its pathway.

1. Aminoacetone:oxygen oxidoreductase(deaminating)(flavin-containing), EC 1.4.3.4, 1.4.3.21, 1.4.3.6
   Aminoacetone + H2O + O2 => Hydrogen peroxide + Methylglyoxal + Ammonium  (cytosol)
   Genes: AOC3
   Rhea 28187, 28189; KEGG R02529; MetaNetX MNXR95149

2. Aldose reductase (methylglyoxal), EC 1.1.1.-
   H+ + Methylglyoxal + Nicotinamide adenine dinucleotide phosphate - reduced => Acetol cytosol + Nicotinamide adenine dinucleotide phosphate  (cytosol)
   Genes: AKR1A1 or AKR1A1 or AKR7A2 or AKR1B1
   Rhea 27986, 27988; KEGG R02528; MetaNetX MNXR95788

3. Lactoylglutathione lyase, EC 4.4.1.5
   Reduced glutathione + Methylglyoxal => (R)-S-Lactoylglutathione  (cytosol)
   Genes: GLO1
   Rhea 19071, 19072; KEGG R02530; MetaNetX MNXR100355

4. Hydroxyacylglutathione hydrolase, EC 3.1.2.6
   H2O + (R)-S-Lactoylglutathione => Reduced glutathione + H+ + D-Lactate  (cytosol)
   Genes: HAGHL or HAGHL or HAGH
   Rhea 25246, 25247; KEGG R01736; MetaNetX MNXR100353

5. D-Lactaldehyde:NAD+ 1-oxidoreductase, EC 1.1.1.79, 1.1.1.78
   H+ + Methylglyoxal + Nicotinamide adenine dinucleotide - reduced => D-Lactaldehyde + Nicotinamide adenine dinucleotide  (cytosol)
   Genes: AKR7A2
   Rhea 24531, 24529; KEGG R02527; MetaNetX MNXR101008

6. Lacaldehyde reductase (R-propane-1,2-diol forming), EC 1.1.1.77
   H+ + D-Lactaldehyde + Nicotinamide adenine dinucleotide - reduced => (R)-Propane-1,2-diol + Nicotinamide adenine dinucleotide  (cytosol)
   Genes: AKR7A2
   Rhea 23872, 23874; KEGG R03080; MetaNetX MNXR95713